Microbial metabolism in diverse environments - Pseudomonas sp. ML2-2023-3 (part 2 of 2)
KEGG pathway psml01120
Organism: Pseudomonas sp. ML2-2023-3 (Prokaryotes > Bacteria > other Gammaproteobacteria > Pseudomonas)
Genes are placed on KEGG's reference pathway by orthology. The organism may not use every step.
Only part of this genome's gene assignments is listed here.

## Further reactions
* L-Glutamate <=> L-Glutamine. 2 L-Glutamate + NADP+ <=> L-Glutamine + 2-Oxoglutarate + NADPH + H+ (R00114, EC 1.4.1.13). Catalysed by glutamate synthase (NADPH) large chain: gltB.
* L-Glutamate <=> 2-Oxoglutarate. L-Glutamate + NAD+ + H2O <=> 2-Oxoglutarate + Ammonia + NADH + H+ (R00243, EC 1.4.1.2). Catalysed by glutamate dehydrogenase: V6P94_13600.
* 2-Oxoglutarate <=> Succinyl-CoA. 2-Oxoglutarate + CoA + NAD+ <=> Succinyl-CoA + CO2 + NADH + H+ (R08549, EC 1.2.1.105). Catalysed by dihydrolipoyl dehydrogenase: lpdA; 2-oxoglutarate dehydrogenase E2 component (dihydrolipoamide succinyltransferase): odhB (V6P94_11155).
* L-Glutamate <=> 4-Aminobutanoate. L-Glutamate <=> 4-Aminobutanoate + CO2 (R00261, EC 4.1.1.15). Catalysed by glutamate decarboxylase: V6P94_07025.
* 4-Aminobutanoate <=> Succinate semialdehyde. 4-Aminobutanoate + 2-Oxoglutarate <=> Succinate semialdehyde + L-Glutamate (R01648, EC 2.6.1.19). Catalysed by 5-aminovalerate/4-aminobutyrate aminotransferase: gabT.
* L-Glutamate <=> L-Glutamyl-tRNA(Glu). tRNA(Glu) + L-Glutamate + ATP <=> L-Glutamyl-tRNA(Glu) + Diphosphate + AMP (R05578, EC 6.1.1.17). Catalysed by glutamyl-tRNA synthetase: gltX (V6P94_12365).
* L-Glutamyl-tRNA(Glu) <=> (S)-4-Amino-5-oxopentanoate. L-Glutamyl-tRNA(Glu) + NADPH + H+ <=> (S)-4-Amino-5-oxopentanoate + tRNA(Glu) + NADP+ (R04109, EC 1.2.1.70). Catalysed by glutamyl-tRNA reductase: hemA (V6P94_23395).
* (S)-4-Amino-5-oxopentanoate <=> 5-Aminolevulinate. 5-Aminolevulinate <=> (S)-4-Amino-5-oxopentanoate (R02272, EC 5.4.3.8). Catalysed by glutamate-1-semialdehyde 2,1-aminomutase: hemL (V6P94_06295).
* 5-Aminolevulinate <=> Porphobilinogen. 2 5-Aminolevulinate <=> Porphobilinogen + 2 H2O (R00036, EC 4.2.1.24). Catalysed by porphobilinogen synthase: hemB (V6P94_16010).
* Porphobilinogen <=> Hydroxymethylbilane. 4 Porphobilinogen + H2O <=> Hydroxymethylbilane + 4 Ammonia (R00084, EC 2.5.1.61). Catalysed by hydroxymethylbilane synthase: hemC (V6P94_02475).
* Uroporphyrinogen III <=> Precorrin 2. 2 S-Adenosyl-L-methionine + Uroporphyrinogen III <=> 2 S-Adenosyl-L-homocysteine + Precorrin 2 (R03194, EC 2.1.1.107). Catalysed by uroporphyrin-III C-methyltransferase / precorrin-2 dehydrogenase / sirohydrochlorin ferrochelatase: cysG (V6P94_11440); uroporphyrin-III C-methyltransferase: cobA (V6P94_24240).
* Precorrin 2 <=> Sirohydrochlorin. Precorrin 2 + NAD+ <=> Sirohydrochlorin + NADH + H+ (R03947, EC 1.3.1.76). Catalysed by uroporphyrin-III C-methyltransferase / precorrin-2 dehydrogenase / sirohydrochlorin ferrochelatase: cysG.
* Isocitrate <=> Glyoxylate. Isocitrate <=> Succinate + Glyoxylate (R00479, EC 4.1.3.1). Catalysed by isocitrate/methylisocitrate lyase: aceA.
* 3-Phospho-D-glycerate <=> 3-Phosphonooxypyruvate. 3-Phospho-D-glycerate + NAD+ <=> 3-Phosphonooxypyruvate + NADH + H+ (R01513, EC 1.1.1.95). Catalysed by D-3-phosphoglycerate dehydrogenase / 2-oxoglutarate reductase: serA (V6P94_03455).
* Glycerone phosphate <=> Methylglyoxal. Glycerone phosphate <=> Methylglyoxal + Orthophosphate (R01016, EC 4.2.3.3). Catalysed by methylglyoxal synthase: V6P94_21760.
* L-Serine <=> O-Acetyl-L-serine. L-Serine + Acetyl-CoA <=> O-Acetyl-L-serine + CoA (R00586, EC 2.3.1.30). Catalysed by serine O-acetyltransferase: epsC (V6P94_03365), cysE (V6P94_07860).
* L-Serine <=> 5,10-Methylenetetrahydromethanopterin. L-Serine + 5,6,7,8-Tetrahydromethanopterin <=> 5,10-Methylenetetrahydromethanopterin + Glycine + H2O (R09099, EC 2.1.2.1). Catalysed by glycine hydroxymethyltransferase: glyA.
* 2-Phospho-D-glycerate <=> 3-Phospho-D-glycerate (R01518, EC 5.4.2.12). Catalysed by 2,3-bisphosphoglycerate-independent phosphoglycerate mutase: gpmI (V6P94_01780).
* alpha-D-Glucose 6-phosphate <=> beta-D-Fructose 6-phosphate (R02740, EC 5.3.1.9). Catalysed by glucose-6-phosphate isomerase: pgi.
* Toluate <=> cis-1,2-Dihydroxy-4-methylcyclohexa-3,5-diene-1-carboxylate. Toluate + Oxygen + NADPH + H+ <=> cis-1,2-Dihydroxy-4-methylcyclohexa-3,5-diene-1-carboxylate + NADP+ (R05291, EC 1.14.12.-). Catalysed by benzoate/toluate 1,2-dioxygenase subunit alpha: benA; benzoate/toluate 1,2-dioxygenase subunit beta: benB; benzoate/toluate 1,2-dioxygenase reductase component: benC.
* Homogentisate <=> 4-Maleylacetoacetate. Homogentisate + Oxygen <=> 4-Maleylacetoacetate (R02519, EC 1.13.11.5). Catalysed by homogentisate 1,2-dioxygenase: hmgA (V6P94_22925).
* 4-Maleylacetoacetate <=> 4-Fumarylacetoacetate (R03181, EC 5.2.1.2). Catalysed by maleylacetoacetate isomerase: maiA (V6P94_22915).
* 3,4-Dihydroxybenzoate <=> 3-Carboxy-cis,cis-muconate. 3,4-Dihydroxybenzoate + Oxygen <=> 3-Carboxy-cis,cis-muconate (R01631, EC 1.13.11.3). Catalysed by protocatechuate 3,4-dioxygenase, alpha subunit: pcaG (V6P94_06660); protocatechuate 3,4-dioxygenase, beta subunit: pcaH (V6P94_06655).
* 4-Hydroxybenzoate <=> 3,4-Dihydroxybenzoate. 4-Hydroxybenzoate + Oxygen + NADPH + H+ <=> 3,4-Dihydroxybenzoate + NADP+ + H2O (R01298, EC 1.14.13.2). Catalysed by p-hydroxybenzoate 3-monooxygenase: pobA (V6P94_08940).
* 4-Hydroxybenzoate <=> 4-Hydroxybenzoyl-CoA. 4-Hydroxybenzoyl-CoA + H2O <=> 4-Hydroxybenzoate + CoA (R01301, EC 3.1.2.23). Catalysed by 4-hydroxybenzoyl-CoA thioesterase: ybgC (V6P94_20955).
* Benzoate <=> (1R,6S)-1,6-Dihydroxycyclohexa-2,4-diene-1-carboxylate. Benzoate + NADPH + H+ + Oxygen <=> (1R,6S)-1,6-Dihydroxycyclohexa-2,4-diene-1-carboxylate + NADP+ (R05622, EC 1.14.12.10). Catalysed by benzoate/toluate 1,2-dioxygenase subunit alpha: benA; benzoate/toluate 1,2-dioxygenase subunit beta: benB; benzoate/toluate 1,2-dioxygenase reductase component: benC.
* Formaldehyde <=> Formate. Formaldehyde + NAD+ + H2O <=> Formate + NADH + H+ (R00604, EC 1.2.1.46). Catalysed by glutathione-independent formaldehyde dehydrogenase: fdhA (V6P94_04990).
* S-Formylglutathione <=> Formate. S-Formylglutathione + H2O <=> Formate + Glutathione (R00527, EC 3.1.2.12). Catalysed by S-formylglutathione hydrolase: fghA (V6P94_22085).
* D-Gluconic acid <=> 2-Keto-D-gluconic acid. D-Gluconic acid + FAD <=> 2-Keto-D-gluconic acid + FADH2 (R01741, EC 1.1.99.3). Catalysed by gluconate 2-dehydrogenase alpha chain: V6P94_03435.
* L-Aspartate 4-semialdehyde <=> (2S,4S)-4-Hydroxy-2,3,4,5-tetrahydrodipicolinate. L-Aspartate 4-semialdehyde + Pyruvate <=> (2S,4S)-4-Hydroxy-2,3,4,5-tetrahydrodipicolinate + H2O (R10147, EC 4.3.3.7). Catalysed by 4-hydroxy-tetrahydrodipicolinate synthase: dapA (V6P94_16105).
* 3-Hydroxypimeloyl-CoA <=> 3-Oxopimeloyl-CoA. 3-Hydroxypimeloyl-CoA + NAD+ <=> 3-Oxopimeloyl-CoA + NADH + H+ (R05305, EC 1.1.1.35). Catalysed by 3-hydroxyacyl-CoA dehydrogenase / enoyl-CoA hydratase / 3-hydroxybutyryl-CoA epimerase / enoyl-CoA isomerase: fadB.
* 5-Hydroxyisourate <=> 5-Hydroxy-2-oxo-4-ureido-2,5-dihydro-1H-imidazole-5-carboxylate. 5-Hydroxyisourate + H2O <=> 5-Hydroxy-2-oxo-4-ureido-2,5-dihydro-1H-imidazole-5-carboxylate (R06601, EC 3.5.2.17). Catalysed by 5-hydroxyisourate hydrolase: uraH (V6P94_01995), uraH (V6P94_19335).
* (S)-Allantoin <=> Allantoate. (S)-Allantoin + H2O <=> Allantoate (R02425, EC 3.5.2.5). Catalysed by allantoinase: puuE (V6P94_19340).
* Allantoate <=> (S)-Ureidoglycolate + Urea. Allantoate + H2O <=> (S)-Ureidoglycolate + Urea (R02422, EC 3.5.3.4). Catalysed by allantoicase: alc (V6P94_19350).
* Urea <=> HCO3- + Ammonia. Urea + 2 H2O <=> HCO3- + 2 Ammonia (R13420, EC 3.5.1.5). Catalysed by urease subunit gamma: ureA (V6P94_00505).
* Ammonia <=> L-Glutamine. ATP + L-Glutamate + Ammonia <=> ADP + Orthophosphate + L-Glutamine (R00253, EC 6.3.1.2). Catalysed by glutamine synthetase: V6P94_03285, V6P94_12740, V6P94_18150.
* Acrylic acid <=> Propenoyl-CoA. Acetyl-CoA + Acrylic acid <=> Acetate + Propenoyl-CoA (R05509, EC 2.8.3.12). Catalysed by glutaconate CoA-transferase, subunit A: V6P94_08610; glutaconate CoA-transferase, subunit B: V6P94_08615.
* 3'-Phosphoadenylyl sulfate <=> Adenylyl sulfate. 3'-Phosphoadenylyl sulfate + H2O <=> Adenylyl sulfate + Orthophosphate (R00508, EC 3.1.3.7). Catalysed by 3'(2'), 5'-bisphosphate nucleotidase: cysQ (V6P94_02140).
* Thiosulfate <=> Sulfite. Thiosulfate + Cyanide ion <=> Sulfite + Thiocyanate (R01931, EC 2.8.1.1). Catalysed by thiosulfate sulfurtransferase: glpE (V6P94_05335).
* D-Glucose 1-phosphate <=> UDP-glucose. UTP + D-Glucose 1-phosphate <=> Diphosphate + UDP-glucose (R00289, EC 2.7.7.9). Catalysed by UTP--glucose-1-phosphate uridylyltransferase: galU (V6P94_15935).
* O-Phospho-L-serine <=> L-Serine. O-Phospho-L-serine + H2O <=> L-Serine + Orthophosphate (R00582, EC 3.1.3.3). Catalysed by phosphoserine phosphatase: serB (V6P94_00870).
* (R)-Lactate <=> Pyruvate. (R)-Lactate + NAD+ <=> Pyruvate + NADH + H+ (R00704, EC 1.1.1.28). Catalysed by D-lactate dehydrogenase (quinone): dld (V6P94_05990).
* Ethanol <=> Acetaldehyde. Ethanol + NADP+ <=> Acetaldehyde + NADPH + H+ (R00746, EC 1.1.1.2). Catalysed by alcohol dehydrogenase (NADP+): V6P94_10015.
* D-Fructose 1-phosphate <=> Glycerone phosphate. D-Fructose 1-phosphate <=> Glycerone phosphate + D-Glyceraldehyde (R02568, EC 4.1.2.13). Catalysed by fructose-bisphosphate aldolase, class II: fba.
* alpha-D-Glucose <=> beta-D-Glucose (R01602, EC 5.1.3.3). Catalysed by aldose 1-epimerase: V6P94_11200.
* D-Glucose 1-phosphate <=> alpha-D-Glucose 6-phosphate (R00959, EC 5.4.2.2). Catalysed by phosphoglucomutase: pgm (V6P94_16035).
* Butanal <=> Butanoyl-CoA. Butanal + CoA + NAD+ <=> Butanoyl-CoA + NADH + H+ (R01172, EC 1.2.1.10, 1.2.1.87). Catalysed by acetaldehyde dehydrogenase: V6P94_18060; acetaldehyde/propanal dehydrogenase: V6P94_13785.
* Pyridoxamine <=> Pyridoxal. Pyridoxamine + H2O + Oxygen <=> Pyridoxal + Ammonia + Hydrogen peroxide (R01710, EC 1.4.3.5). Catalysed by pyridoxamine 5'-phosphate oxidase: pdxH (V6P94_08460).
* Pyridoxine <=> Pyridoxal. Pyridoxine + Oxygen <=> Pyridoxal + Hydrogen peroxide (R01711, EC 1.4.3.5). Catalysed by pyridoxamine 5'-phosphate oxidase: pdxH.
* O-Phospho-L-homoserine <=> L-Threonine. O-Phospho-L-homoserine + H2O <=> L-Threonine + Orthophosphate (R01466, EC 4.2.3.1). Catalysed by threonine synthase: thrC (V6P94_22480).
* L-Homoserine <=> L-Aspartate 4-semialdehyde. L-Homoserine + NAD+ <=> L-Aspartate 4-semialdehyde + NADH + H+ (R01773, EC 1.1.1.3). Catalysed by homoserine dehydrogenase: V6P94_22485.
* L-Homoserine <=> L-Aspartate 4-semialdehyde. L-Homoserine + NADP+ <=> L-Aspartate 4-semialdehyde + NADPH + H+ (R01775, EC 1.1.1.3). Catalysed by homoserine dehydrogenase: V6P94_22485.
* N-Succinyl-LL-2,6-diaminoheptanedioate <=> LL-2,6-Diaminoheptanedioate. N-Succinyl-LL-2,6-diaminoheptanedioate + H2O <=> Succinate + LL-2,6-Diaminoheptanedioate (R02734, EC 3.5.1.18). Catalysed by succinyl-diaminopimelate desuccinylase: dapE (V6P94_22265).
* LL-2,6-Diaminoheptanedioate <=> meso-2,6-Diaminoheptanedioate (R02735, EC 5.1.1.7). Catalysed by diaminopimelate epimerase: dapF (V6P94_03610).
* 2-Carboxy-2,5-dihydro-5-oxofuran-2-acetate <=> 2-Oxo-2,3-dihydrofuran-5-acetate. 2-Carboxy-2,5-dihydro-5-oxofuran-2-acetate <=> 2-Oxo-2,3-dihydrofuran-5-acetate + CO2 (R03470, EC 4.1.1.44). Catalysed by 4-carboxymuconolactone decarboxylase: pcaC (V6P94_08640).
* (2E)-5-Methylhexa-2,4-dienoyl-CoA <=> 3-Hydroxy-5-methylhex-4-enoyl-CoA. (2E)-5-Methylhexa-2,4-dienoyl-CoA + H2O <=> 3-Hydroxy-5-methylhex-4-enoyl-CoA (R08093, EC 4.2.1.17). Catalysed by 3-hydroxyacyl-CoA dehydrogenase / enoyl-CoA hydratase / 3-hydroxybutyryl-CoA epimerase / enoyl-CoA isomerase: fadB.
* 3-Hydroxy-5-methylhex-4-enoyl-CoA <=> 5-Methyl-3-oxo-4-hexenoyl-CoA. 3-Hydroxy-5-methylhex-4-enoyl-CoA + NAD+ <=> 5-Methyl-3-oxo-4-hexenoyl-CoA + NADH + H+ (R08094, EC 1.1.1.35). Catalysed by 3-hydroxyacyl-CoA dehydrogenase / enoyl-CoA hydratase / 3-hydroxybutyryl-CoA epimerase / enoyl-CoA isomerase: fadB.
* O-Phospho-L-serine <=> 3-Phosphonooxypyruvate. O-Phospho-L-serine + 2-Oxoglutarate <=> 3-Phosphonooxypyruvate + L-Glutamate (R04173, EC 2.6.1.52). Catalysed by phosphoserine aminotransferase: serC (V6P94_11545).
* 2,3,4,5-Tetrahydrodipicolinate <=> (2S,4S)-4-Hydroxy-2,3,4,5-tetrahydrodipicolinate. 2,3,4,5-Tetrahydrodipicolinate + NAD+ + H2O <=> (2S,4S)-4-Hydroxy-2,3,4,5-tetrahydrodipicolinate + NADH + H+ (R04198, EC 1.17.1.8). Catalysed by 4-hydroxy-tetrahydrodipicolinate reductase: dapB (V6P94_23935).
* 2,3,4,5-Tetrahydrodipicolinate <=> (2S,4S)-4-Hydroxy-2,3,4,5-tetrahydrodipicolinate. 2,3,4,5-Tetrahydrodipicolinate + NADP+ + H2O <=> (2S,4S)-4-Hydroxy-2,3,4,5-tetrahydrodipicolinate + NADPH + H+ (R04199, EC 1.17.1.8). Catalysed by 4-hydroxy-tetrahydrodipicolinate reductase: dapB.
* 3-Chloro-cis,cis-muconate <=> Protoanemonin. 3-Chloro-cis,cis-muconate <=> Protoanemonin + Hydrochloric acid + CO2 (R05390, EC 5.5.1.1). Catalysed by muconate cycloisomerase: V6P94_17385.
* Protoanemonin <=> cis-Acetylacrylate. Protoanemonin + H2O <=> cis-Acetylacrylate (R05510, EC 3.1.1.45). Catalysed by carboxymethylenebutenolidase: yghX (V6P94_17710).
* 2,3,4,5-Tetrahydrodipicolinate <=> N-Succinyl-2-L-amino-6-oxoheptanedioate. Succinyl-CoA + 2,3,4,5-Tetrahydrodipicolinate + H2O <=> CoA + N-Succinyl-2-L-amino-6-oxoheptanedioate (R04365, EC 2.3.1.117). Catalysed by 2,3,4,5-tetrahydropyridine-2,6-dicarboxylate N-succinyltransferase: dapD (V6P94_22240).
* N-Succinyl-LL-2,6-diaminoheptanedioate <=> N-Succinyl-2-L-amino-6-oxoheptanedioate. N-Succinyl-LL-2,6-diaminoheptanedioate + 2-Oxoglutarate <=> N-Succinyl-2-L-amino-6-oxoheptanedioate + L-Glutamate (R04475, EC 2.6.1.17). Catalysed by acetylornithine/N-succinyldiaminopimelate aminotransferase: V6P94_05130; N-succinyldiaminopimelate aminotransferase: dapC (V6P94_22225).
* cis-4-Carboxymethylenebut-2-en-4-olide <=> 2-Maleylacetate. cis-4-Carboxymethylenebut-2-en-4-olide + H2O <=> 2-Maleylacetate (R03893, EC 3.1.1.45). Catalysed by carboxymethylenebutenolidase: yghX.
* 4-Methylmuconolactone <=> 3-Methyl-cis,cis-hexadienedioate (R05300, EC 5.5.1.1). Catalysed by muconate cycloisomerase: V6P94_17385.
* 3-(2,3-Dihydroxyphenyl)propanoate <=> 2-Hydroxy-6-oxonona-2,4-diene-1,9-dioate. 3-(2,3-Dihydroxyphenyl)propanoate + Oxygen <=> 2-Hydroxy-6-oxonona-2,4-diene-1,9-dioate (R04376, EC 1.13.11.16). Catalysed by 2,3-dihydroxyphenylpropionate 1,2-dioxygenase: mhpB.
* 4-Chlorocatechol <=> 3-Chloro-cis,cis-muconate. 4-Chlorocatechol + Oxygen <=> 3-Chloro-cis,cis-muconate (R04258, EC 1.13.11.1). Catalysed by catechol 1,2-dioxygenase: catA.
* Lactoyl-CoA <=> (S)-Lactate. Lactoyl-CoA + Acetate <=> (S)-Lactate + Acetyl-CoA (R05508, EC 2.8.3.1). Catalysed by propionate CoA-transferase: V6P94_18510.
* cis-2-Chloro-4-carboxymethylenebut-2-en-1,4-olide <=> 2-Chloromaleylacetate. cis-2-Chloro-4-carboxymethylenebut-2-en-1,4-olide + H2O <=> 2-Chloromaleylacetate (R05511, EC 3.1.1.45). Catalysed by carboxymethylenebutenolidase: yghX.
* trans-4-Carboxymethylenebut-2-en-4-olide <=> 2-Maleylacetate. trans-4-Carboxymethylenebut-2-en-4-olide + H2O <=> 2-Maleylacetate (R06838, EC 3.1.1.45). Catalysed by carboxymethylenebutenolidase: yghX.
* D-Mannonate <=> 2-Dehydro-3-deoxy-D-gluconate. D-Mannonate <=> 2-Dehydro-3-deoxy-D-gluconate + H2O (R05606, EC 4.2.1.8). Catalysed by mannonate dehydratase: manD (V6P94_07700).
* 2,5-Dichloro-carboxymethylenebut-2-en-4-olide <=> 2,5-Dichloro-4-oxohex-2-enedioate. 2,5-Dichloro-carboxymethylenebut-2-en-4-olide + H2O <=> 2,5-Dichloro-4-oxohex-2-enedioate (R06835, EC 3.1.1.45). Catalysed by carboxymethylenebutenolidase: yghX.
* Trinitrotoluene <=> 4-Hydroxylamino-2,6-dinitrotoluene. Trinitrotoluene + 2 NADPH + 2 H+ <=> 4-Hydroxylamino-2,6-dinitrotoluene + 2 NADP+ + H2O (R08014, EC 1.-.-.-). Catalysed by N-ethylmaleimide reductase: V6P94_11965, V6P94_15200.
* Trinitrotoluene <=> 4-Hydroxylamino-2,6-dinitrotoluene. Trinitrotoluene + 2 NADH + 2 H+ <=> 4-Hydroxylamino-2,6-dinitrotoluene + 2 NAD+ + H2O (R08017, EC 1.-.-.-). Catalysed by N-ethylmaleimide reductase: V6P94_11965, V6P94_15200.
* Trinitrotoluene <=> 2-Hydroxylamino-4,6-dinitrotoluene. Trinitrotoluene + 2 NADH + 2 H+ <=> 2-Hydroxylamino-4,6-dinitrotoluene + 2 NAD+ + H2O (R08042, EC 1.-.-.-). Catalysed by N-ethylmaleimide reductase: V6P94_11965, V6P94_15200.
* 2-Fluorobenzoate <=> 2-Fluorocyclohexadiene-cis,cis-1,2-diol-1-carboxylate. 2-Fluorobenzoate + NADH + H+ + Oxygen <=> 2-Fluorocyclohexadiene-cis,cis-1,2-diol-1-carboxylate + NAD+ (R08100, EC 1.14.12.10). Catalysed by benzoate/toluate 1,2-dioxygenase subunit alpha: benA; benzoate/toluate 1,2-dioxygenase subunit beta: benB; benzoate/toluate 1,2-dioxygenase reductase component: benC.
* 2-Fluorobenzoate <=> 6-Fluorocyclohexadiene-cis,cis-1,2-diol-1-carboxylate. 2-Fluorobenzoate + NADH + H+ + Oxygen <=> 6-Fluorocyclohexadiene-cis,cis-1,2-diol-1-carboxylate + NAD+ (R08101, EC 1.14.12.10). Catalysed by benzoate/toluate 1,2-dioxygenase subunit alpha: benA; benzoate/toluate 1,2-dioxygenase subunit beta: benB; benzoate/toluate 1,2-dioxygenase reductase component: benC.
* 3-Fluorocatechol <=> 2-Fluoro-cis,cis-muconate. 3-Fluorocatechol + Oxygen <=> 2-Fluoro-cis,cis-muconate (R08114, EC 1.13.11.1). Catalysed by catechol 1,2-dioxygenase: catA.
* 5-Fluoromuconolactone <=> 2-Maleylacetate. 5-Fluoromuconolactone + H2O <=> 2-Maleylacetate + Hydrofluoric acid (R08120, EC 3.1.1.45). Catalysed by carboxymethylenebutenolidase: yghX.
* 4-Fluorocatechol <=> 3-Fluoro-cis,cis-muconate. 4-Fluorocatechol + Oxygen <=> 3-Fluoro-cis,cis-muconate (R08115, EC 1.13.11.1). Catalysed by catechol 1,2-dioxygenase: catA.
* 3-Fluoro-cis,cis-muconate <=> 4-Fluoromuconolactone (R08116, EC 5.5.1.1). Catalysed by muconate cycloisomerase: V6P94_17385.
* 4-Fluoromuconolactone <=> 2-Maleylacetate. 4-Fluoromuconolactone + H2O <=> 2-Maleylacetate + Hydrofluoric acid (R08121, EC 3.1.1.45). Catalysed by carboxymethylenebutenolidase: yghX.
* 3-Fluorobenzoate <=> 3-Fluorocyclohexadiene-cis,cis-1,2-diol-1-carboxylate. 3-Fluorobenzoate + NADH + Oxygen + H+ <=> 3-Fluorocyclohexadiene-cis,cis-1,2-diol-1-carboxylate + NAD+ (R08108, EC 1.14.12.10). Catalysed by benzoate/toluate 1,2-dioxygenase subunit alpha: benA; benzoate/toluate 1,2-dioxygenase subunit beta: benB; benzoate/toluate 1,2-dioxygenase reductase component: benC.
* 3-Fluorobenzoate <=> 5-Fluorocyclohexadiene-cis,cis-1,2-diol-1-carboxylate. 3-Fluorobenzoate + NADH + H+ + Oxygen <=> 5-Fluorocyclohexadiene-cis,cis-1,2-diol-1-carboxylate + NAD+ (R08109, EC 1.14.12.10). Catalysed by benzoate/toluate 1,2-dioxygenase subunit alpha: benA; benzoate/toluate 1,2-dioxygenase subunit beta: benB; benzoate/toluate 1,2-dioxygenase reductase component: benC.
* 4-Fluorobenzoate <=> 4-Fluorocyclohexadiene-cis,cis-1,2-diol-1-carboxylate. 4-Fluorobenzoate + NADH + H+ + Oxygen <=> 4-Fluorocyclohexadiene-cis,cis-1,2-diol-1-carboxylate + NAD+ (R08110, EC 1.14.12.10). Catalysed by benzoate/toluate 1,2-dioxygenase subunit alpha: benA; benzoate/toluate 1,2-dioxygenase subunit beta: benB; benzoate/toluate 1,2-dioxygenase reductase component: benC.
* L-Fucono-1,5-lactone <=> L-Fuconate. L-Fucono-1,5-lactone + H2O <=> L-Fuconate (R10689, EC 3.1.1.120). Catalysed by L-fucono-1,5-lactonase: V6P94_21285.
* Tetrachlorocatechol <=> Tetrachloro-cis,cis-muconate. Tetrachlorocatechol + Oxygen <=> Tetrachloro-cis,cis-muconate (R09134, EC 1.13.11.1). Catalysed by catechol 1,2-dioxygenase: catA.
* 2,3,5-Trichlorodienelactone <=> 2,3,5-Trichloromaleylacetate. 2,3,5-Trichlorodienelactone + H2O <=> 2,3,5-Trichloromaleylacetate (R09136, EC 3.1.1.45). Catalysed by carboxymethylenebutenolidase: yghX.
* 3-Chloro-2-methyldienelactone <=> 3-Chloro-2-methylmaleylacetate. 3-Chloro-2-methyldienelactone + H2O <=> 3-Chloro-2-methylmaleylacetate (R09220, EC 3.1.1.45). Catalysed by carboxymethylenebutenolidase: yghX.
* 2-Chloro-5-methyl-cis-dienelactone <=> 2-Chloro-5-methylmaleylacetate. 2-Chloro-5-methyl-cis-dienelactone + H2O <=> 2-Chloro-5-methylmaleylacetate (R09222, EC 3.1.1.45). Catalysed by carboxymethylenebutenolidase: yghX.
* 5alpha-Androstane-3,17-dione <=> Androstenedione. 5alpha-Androstane-3,17-dione + Acceptor <=> Androstenedione + Reduced acceptor (R01834, EC 1.3.99.5). Catalysed by 3-oxo-5alpha-steroid 4-dehydrogenase: V6P94_13825.
* Methanesulfonic acid <=> Sulfite. Methanesulfonic acid + Reduced FMN + Oxygen <=> FMN + Sulfite + H2O + Formaldehyde (R10206, EC 1.14.14.34, 1.14.14.5). Catalysed by FMN reductase: ssuE (V6P94_03240), msuE (V6P94_15460); alkanesulfonate monooxygenase: ssuD (V6P94_03230).
* 2-Furoate <=> 2-Furoyl-CoA. ATP + 2-Furoate + CoA <=> AMP + Diphosphate + 2-Furoyl-CoA (R02986, EC 6.2.1.31). Catalysed by 2-furoate---CoA ligase: V6P94_18610.
* 2-Furoyl-CoA <=> S-(5-Hydroxy-2-furoyl)-CoA. 2-Furoyl-CoA + Acceptor + H2O <=> S-(5-Hydroxy-2-furoyl)-CoA + Reduced acceptor (R02987, EC 1.3.99.8). Catalysed by 2-furoyl-CoA dehydrogenase large subunit: V6P94_18625; 2-furoyl-CoA dehydrogenase FAD binding subunit: V6P94_18620; 2-furoyl-CoA dehydrogenase 2Fe-2S iron sulfur subunit: V6P94_18615.
* 2-Oxoglutaryl-CoA <=> 2-Oxoglutarate. 2-Oxoglutaryl-CoA + H2O <=> 2-Oxoglutarate + CoA (R10210). Catalysed by 2-oxoglutaroyl-CoA hydrolase: V6P94_18605.
* 2,5-Furandicarboxylate <=> 2-Furoate. 2,5-Furandicarboxylate <=> 2-Furoate + CO2 (R10213). Catalysed by 2,5-furandicarboxylate decarboxylase 1: V6P94_18595.
* (3R)-2-(2-carboxyethyl)-3-methyl-6-oxocyclohex-1-ene-1-carboxyl-CoA <=> 9-Carboxy-6-methyl-3,7-dioxononanoyl-CoA. (3R)-2-(2-carboxyethyl)-3-methyl-6-oxocyclohex-1-ene-1-carboxyl-CoA + H2O <=> 9-Carboxy-6-methyl-3,7-dioxononanoyl-CoA (R13482, EC 4.1.-.-). Catalysed by COCHEA-CoA hydrolase alpha subunit: V6P94_14215.

## Other genes on the map
* fdx (V6P94_07895): ferredoxin, 2Fe-2S [K04755]
* sfnG (V6P94_15465): dimethylsulfone monooxygenase [K17228; EC 1.14.14.35]

## Modules complete in this genome
* Pentose phosphate pathway (Pentose phosphate cycle) (M00004)
* Pentose phosphate pathway, oxidative phase, glucose-6P => ribulose-5P (M00006)
* Pentose phosphate pathway, non-oxidative phase, fructose-6P => ribose-5P (M00007)
* Entner-Doudoroff pathway, glucose-6P => glyceraldehyde-3P + pyruvate (M00008)
* Assimilatory sulfate reduction, sulfate => H2S (M00176)
* Trans-cinnamate degradation, trans-cinnamate => acetyl-CoA (M00545)
* Benzoate degradation, benzoate => catechol / methylbenzoate => methylcatechol (M00551)
* Catechol ortho-cleavage, catechol => 3-oxoadipate (M00568)
* Lysine degradation, bacteria, L-lysine => glutarate => succinate/acetyl-CoA (M00957)
* Methylcitrate cycle (M00982)
